Lactobacillus casei strain W14 (Tjmoutinho/Lactobacillus), a genome-scale metabolic model of Lacticaseibacillus casei: subsystems with one or two reactions
The model file names no subsystems; reactions are grouped by the subsystem or pathway that their identifiers have in BiGG, VMH, KEGG or MetaCyc, so a group may be only a fragment of its pathway.

1. trans-2-Methyl-5-isopropylhexa-2,5-dienal dehydrogenase, EC 1.2.1.-
   H2O + NAD + trans-2-Methyl-5-isopropylhexa-2,5-dienal ⇌ NADH + 2 H+ + trans-2-Methyl-5-isopropylhexa-2,5-dienoic acid  (cytosol)
   Genes: 1582__SBML_DOTVSBML_DOT__peg_._2331
2. cis-2-Methyl-5-isopropylhexa-2,5-dienal dehydrogenase, EC 1.2.1.-
   H2O + NAD + cis-2-Methyl-5-isopropylhexa-2,5-dienal ⇌ NADH + 2 H+ + cis-2-Methyl-5-isopropylhexa-2,5-dienoic acid  (cytosol)
   Genes: 1582__SBML_DOTVSBML_DOT__peg_._2331
Subsystem: Limonene and pinene degradation

1. S-ribosylhomocysteine lyase, EC 4.4.1.21
   S-Ribosylhomocysteine → Homocysteine + 4-5-dihydroxy-2-3-pentanedione  (cytosol)
   Genes: 1582__SBML_DOTVSBML_DOT__peg_._1394
Subsystem: S-adenosyl-L-methionine cycle I

1. Guanosine aminohydrolase, EC 3.5.4.15
   H2O + H+ + Guanosine ⇌ NH3 + Xanthosine  (cytosol)
   Genes: 1582__SBML_DOTVSBML_DOT__peg_._300
Subsystem: superpathway of purines degradation in plants

1. sn-glycerol 3-phosphate:ubiquinone-8 oxidoreductase, EC 1.1.5.3, 1.1.99.5
   Glycerol-3-phosphate + Ubiquinone-8 → Glycerone-phosphate + Ubiquinol-8  (cytosol)
   Genes: 1582__SBML_DOTVSBML_DOT__peg_._1287 or 1582__SBML_DOTVSBML_DOT__peg_._1288 or 1582__SBML_DOTVSBML_DOT__peg_._2796
2. anaerobic glycerol-3-phosphate dehydrogenase, EC 1.1.5.3, 1.1.99.5
   Glycerol-3-phosphate + 2-Demethylmenaquinone 8 ⇌ Glycerone-phosphate + 2-Demethylmenaquinol 8  (cytosol)
   Genes: 1582__SBML_DOTVSBML_DOT__peg_._1287 or 1582__SBML_DOTVSBML_DOT__peg_._1288 or 1582__SBML_DOTVSBML_DOT__peg_._2796
Subsystem: glycerol-3-phosphate to cytochrome bo oxidase electron transfer

1. diphosphate phosphohydrolase, EC 3.6.1.1
   H2O + PPi → 2 Phosphate + H+  (cytosol)
   Genes: 1582__SBML_DOTVSBML_DOT__peg_._282 or 1582__SBML_DOTVSBML_DOT__peg_._2584
Subsystem: (aminomethyl)phosphonate degradation

1. CTP:ethanolamine-phosphate cytidylyltransferase, EC 2.7.7.14
   CTP + Ciliatine ⇌ PPi + H+ + CMPciliatine  (cytosol)
   Genes: 1582__SBML_DOTVSBML_DOT__peg_._839
Subsystem: Phosphonate and phosphinate metabolism

1. galactarate hydro-lyase (5-dehydro-4-deoxy-D-glucarate-forming), EC 4.2.1.42
   D-Mucic acid → H2O + 5-Dehydro-4-deoxy-D-glucarate  (cytosol)
   Genes: 1582__SBML_DOTVSBML_DOT__peg_._694
2. rxn07493, EC 2.7.7.-, 2.7.7.69
   Phosphate + H+ + GDP-L-galactose ⇌ GDP + L-Galactose 1-phosphate  (cytosol)
   Genes: 1582__SBML_DOTVSBML_DOT__peg_._250
Subsystem: Ascorbate and aldarate metabolism

1. N-(D-1-carboxyethyl)-beta-alanine:NAD+ oxidoreductase (beta-alanine-forming), EC 1.5.1.26
   H2O + NAD + beta-Alanopine ⇌ NADH + Pyruvate + H+ + beta-Alanine  (cytosol)
   Genes: 1582__SBML_DOTVSBML_DOT__peg_._254
Subsystem: pyruvate fermentation to opines

1. acetaldehyde:NAD+ oxidoreductase (CoA-acetylating), EC 1.2.1.10
   NAD + CoA + Acetaldehyde ⇌ NADH + Acetyl-CoA + H+  (cytosol)
   Genes: 1582__SBML_DOTVSBML_DOT__peg_._1401
2. L-Phenylalanine:2-oxoglutarate aminotransferase, EC 2.6.1.1, 2.6.1.5, 2.6.1.57
   2-Oxoglutarate + L-Phenylalanine ⇌ L-Glutamate + Phenylpyruvate  (cytosol)
   Genes: (1582__SBML_DOTVSBML_DOT__peg_._2664 or 1582__SBML_DOTVSBML_DOT__peg_._576) or (1582__SBML_DOTVSBML_DOT__peg_._297 or 1582__SBML_DOTVSBML_DOT__peg_._298 or 1582__SBML_DOTVSBML_DOT__peg_._308)
Subsystem: Phenylalanine metabolism

1. Acetyl-CoA:acetyl-CoA C-acetyltransferase, EC 2.3.1.9
   2 Acetyl-CoA ⇌ CoA + Acetoacetyl-CoA  (cytosol)
   Genes: 1582__SBML_DOTVSBML_DOT__peg_._738 or 1582__SBML_DOTVSBML_DOT__peg_._738
2. primary_alcohol:NAD+ oxidoreductase, EC 1.1.1.1, 1.1.1.71
   NAD + 1-Alcohol ⇌ NADH + H+ + RCHO  (cytosol)
   Genes: 1582__SBML_DOTVSBML_DOT__peg_._1401 or 1582__SBML_DOTVSBML_DOT__peg_._2765 or 1582__SBML_DOTVSBML_DOT__peg_._511
Subsystem: Fatty Acid Degradation

1. rxn07312, EC 2.1.1.41
   S-Adenosyl-L-methionine + Cycloartenol ⇌ S-Adenosyl-homocysteine + H+ + 24-Methylenecycloartanol  (cytosol)
   Genes: 1582__SBML_DOTVSBML_DOT__peg_._253
2. S-Adenosyl-L-methionine:zymosterol C-methyltransferase, EC 2.1.1.41
   S-Adenosyl-L-methionine + Zymosterol ⇌ S-Adenosyl-homocysteine + H+ + Fecosterol  (cytosol)
   Genes: 1582__SBML_DOTVSBML_DOT__peg_._253
Subsystem: Steroid biosynthesis

1. sucrose:sucrose 1'-beta-D-fructosyltransferase, EC 2.4.1.99
   2 Sucrose ⇌ D-Glucose + 1F-beta-D-Fructosylsucrose  (cytosol)
   Genes: 1582__SBML_DOTVSBML_DOT__peg_._1618 or 1582__SBML_DOTVSBML_DOT__peg_._719
Subsystem: fructan biosynthesis

1. glycerol transport in/out via diffusion reversible
   Glycerol [cytosol] ⇌ Glycerol [extracellular]
   Genes: 1582__SBML_DOTVSBML_DOT__peg_._1286 or 1582__SBML_DOTVSBML_DOT__peg_._1431 or 1582__SBML_DOTVSBML_DOT__peg_._2795
Subsystem: glycerol degradation I

1. ATP:3'-dephospho-CoA 5-triphosphoribosyltransferase, EC 2.4.2.52, 2.7.8.25
   ATP + Dephospho-CoA ⇌ Adenine + 2'-(5''-triphosphoribosyl)-3'-dephospho-CoA  (cytosol)
   Genes: 1582__SBML_DOTVSBML_DOT__peg_._29
Subsystem: citrate lyase activation

1. rxn03762, EC 2.5.1.66
   L-Arginine + Glyceraldehyde3-phosphate ⇌ Phosphate + H+ + L-N2-(2-Carboxyethyl)arginine  (cytosol)
   Genes: 1582__SBML_DOTVSBML_DOT__peg_._1732
Subsystem: Clavulanic acid biosynthesis

1. acetyl-CoA:acetoacetyl-CoA C-acetyltransferase (thioester-hydrolysing, carboxymethyl-forming), EC 2.3.3.10, 4.1.3.5
   H2O + Acetyl-CoA + Acetoacetyl-CoA → CoA + H+ + HMG-CoA  (cytosol)
   Genes: 1582__SBML_DOTVSBML_DOT__peg_._740
Subsystem: Synthesis and degradation of ketone bodies

1. Glutathione: 15-HPETE oxidoreductase, EC 1.11.1.9
   2 GSH + 15(S)-HPETE ⇌ H2O + Oxidized glutathione + 15(S)-HETE  (cytosol)
   Genes: 1582__SBML_DOTVSBML_DOT__peg_._1213
2. Glutathione: 5-HPETE oxidoreductase, EC 1.11.1.9
   2 GSH + 5(S)-HPETE ⇌ H2O + Oxidized glutathione + 5-HETE  (cytosol)
   Genes: 1582__SBML_DOTVSBML_DOT__peg_._1213
Subsystem: Arachidonic acid metabolism

1. rxn07261, EC 2.7.8.1
   CMP + 2 H+ + Plasmenylethanolamine ⇌ CDPethanolamine + 1-Alkenyl-2-acylglycerol  (cytosol)
   Genes: 1582__SBML_DOTVSBML_DOT__peg_._139
2. CDPethanolamine:1-alkyl-2-acylglycerol ethanolaminephosphotransferase, EC 2.7.8.1
   CDPethanolamine + 1-Alkyl-2-acylglycerol ⇌ CMP + 2 H+ + 1-Alkyl-2-acylglycerophosphoethanolamine  (cytosol)
   Genes: 1582__SBML_DOTVSBML_DOT__peg_._139
Subsystem: Ether lipid metabolism

1. ATP:lipoate adenylyltransferase, EC 2.7.7.63
   ATP + Lipoate ⇌ PPi + Lipoyl-AMP  (cytosol)
   Genes: 1582__SBML_DOTVSBML_DOT__peg_._349
Subsystem: Lipoic acid metabolism

1. UDP galactose:undecaprenyl-phosphate galactose phosphotransferase, EC 2.7.8.6
   UDP-galactose + Undecaprenylphosphate ⇌ UMP + alpha-D-Galactosyl-diphosphoundecaprenol  (cytosol)
   Genes: 1582__SBML_DOTVSBML_DOT__peg_._1977
Subsystem: succinoglycan biosynthesis

1. selenophosphate:L-seryl-tRNASec selenium transferase, EC 2.9.1.1
   H+ + Selenophosphate + L-Seryl-tRNA(Sec) ⇌ Phosphate + L-Selenocysteinyl-tRNA(Sec)  (cytosol)
   Genes: 1582__SBML_DOTVSBML_DOT__peg_._1126 or 1582__SBML_DOTVSBML_DOT__peg_._833
Subsystem: Selenocompound metabolism

1. Superoxide:superoxide oxidoreductase, EC 1.15.1.1
   2 H+ + 2 O2- → O2 + H2O2  (cytosol)
   Genes: 1582__SBML_DOTVSBML_DOT__peg_._2386
Subsystem: superoxide radicals degradation

1. rxn03921, EC 1.2.1.-
   H2O + NAD + 1-Hydroxy-2-naphthaldehyde ⇌ NADH + 2 H+ + 1-Hydroxy-2-naphthoate  (cytosol)
   Genes: 1582__SBML_DOTVSBML_DOT__peg_._2331
2. 2-formylbenzoate:NAD+ oxidoreductase, EC 1.2.1.78
   H2O + NAD + o-Formylbenzoic acid ⇌ NADH + 2 H+ + Phthalate  (cytosol)
   Genes: 1582__SBML_DOTVSBML_DOT__peg_._2331
Subsystem: Polycyclic aromatic hydrocarbon degradation

1. 6-Amino-2-oxohexanoate cyclation
   2-Oxo-6-aminocaproate → H2O + H+ + delta1-Piperideine-2-carboxylate  (cytosol)
2. N2-(D-1-carboxylethyl)-L-lysine:NADP+ oxidoreductase (L-lysine-forming), EC 1.5.1.16
   H2O + NADP + Lysopine ⇌ NADPH + Pyruvate + L-Lysine + H+  (cytosol)
   Genes: 1582__SBML_DOTVSBML_DOT__peg_._716
Subsystem: Lysine degradation

1. S-Adenosyl-L-methionine:5,7,4'-trihydroxyflavone 4'-O-methyltransferase, EC 2.1.1.75
   S-Adenosyl-L-methionine + Apigenin ⇌ S-Adenosyl-homocysteine + H+ + Acacetin  (cytosol)
   Genes: 1582__SBML_DOTVSBML_DOT__peg_._629
Subsystem: Flavone and flavonol biosynthesis

1. Farnesyl diphosphate:Isopentenyl diphosphate farnesyl cistransferase, EC 2.5.1.-
   Isopentenyldiphosphate + Farnesyldiphosphate → PPi + H+ + trans,trans,cis-Geranylgeranyl diphosphate  (cytosol)
   Genes: 1582__SBML_DOTVSBML_DOT__peg_._949
Subsystem: rubber biosynthesis

1. nitrite:NADP+ oxidoreductase, EC 1.7.1.2, 1.7.1.3
   H2O + NADP + Nitrite ⇌ NADPH + H+ + Nitrate  (cytosol)
   Genes: 1582__SBML_DOTVSBML_DOT__peg_._1195
Subsystem: Nitrogen metabolism

1. dimethylallyl-diphosphate:leachianone-G 2''-dimethylallyltransferase, EC 2.5.1.71
   DMAPP + Leachianone G ⇌ PPi + H+ + Sophoraflavanone G  (cytosol)
   Genes: 1582__SBML_DOTVSBML_DOT__peg_._870
Subsystem: sophoraflavanone G biosynthesis

1. Phosphoenolpyruvate:glycerone phosphotransferase, EC 2.7.1.121
   Phosphoenolpyruvate + Glycerone ⇌ Pyruvate + Glycerone-phosphate  (cytosol)
   Genes: 1582__SBML_DOTVSBML_DOT__peg_._2244 or 1582__SBML_DOTVSBML_DOT__peg_._2244 or 1582__SBML_DOTVSBML_DOT__peg_._2243 or 1582__SBML_DOTVSBML_DOT__peg_._2242
Subsystem: glycerol degradation V

1. rxn11040, EC 1.1.1.343, 1.1.1.44
   NAD + 6-Phospho-D-gluconate ⇌ NADH + CO2 + D-Ribulose5-phosphate  (cytosol)
   Genes: 1582__SBML_DOTVSBML_DOT__peg_._1482 or 1582__SBML_DOTVSBML_DOT__peg_._846
Subsystem: heterolactic fermentation

1. F(1)-ATPase, EC 3.6.3.14, 7.1.2.2
   ADP [cytosol] + Phosphate [cytosol] + 4 H+ [extracellular] ⇌ H2O [cytosol] + ATP [cytosol] + 3 H+ [cytosol]
   Genes: 1582__SBML_DOTVSBML_DOT__peg_._34 and 1582__SBML_DOTVSBML_DOT__peg_._35 and 1582__SBML_DOTVSBML_DOT__peg_._36 and 1582__SBML_DOTVSBML_DOT__peg_._38 and 1582__SBML_DOTVSBML_DOT__peg_._39
Subsystem: ATP biosynthesis

1. alanine racemase, EC 5.1.1.1
   L-Alanine ⇌ D-Alanine  (cytosol)
   Genes: 1582__SBML_DOTVSBML_DOT__peg_._2130 or 1582__SBML_DOTVSBML_DOT__peg_._1485
2. D-AlanineD-Alanine ligase (ADP-forming), EC 6.3.2.4
   ATP + 2 D-Alanine → ADP + Phosphate + H+ + Ala-Ala  (cytosol)
Subsystem: D-Alanine metabolism

1. CTP:3-deoxy-D-manno-octulosonate cytidylyltransferase, EC 2.7.7.38
   CTP + KDO → PPi + H+ + CMP-KDO  (cytosol)
   Genes: 1582__SBML_DOTVSBML_DOT__peg_._950
Subsystem: Lipopolysaccharide biosynthesis

1. D-lactate dehydrogenase, EC 1.1.-.-, 1.1.2.4, 1.1.5.-
   D-Lactate + Ubiquinone-8 → Pyruvate + Ubiquinol-8  (cytosol)
   Genes: 1582__SBML_DOTVSBML_DOT__peg_._1568 or 1582__SBML_DOTVSBML_DOT__peg_._2857 or 1582__SBML_DOTVSBML_DOT__peg_._577
Subsystem: superpathway of methylglyoxal degradation

1. 2'-hydroxybiphenyl-2-sulfinate sulfohydrolase, EC 3.13.1.3
   H2O + 2'-Hydroxybiphenyl-2-sulfinate ⇌ Sulfite + 2-Biphenylol  (cytosol)
   Genes: 1582__SBML_DOTVSBML_DOT__peg_._1121 or 1582__SBML_DOTVSBML_DOT__peg_._1832
Subsystem: dibenzothiophene desulfurization

1. 3-Ketolactose galactohydrolase, EC 3.2.1.23
   H2O + 3-Ketolactose ⇌ beta-D-Glucose + 3-Keto-beta-D-galactose  (cytosol)
   Genes: 1582__SBML_DOTVSBML_DOT__peg_._1885
Subsystem: lactose degradation II

1. violaxanthin-neoxanthin isomerase (epoxide-opening), EC 5.3.99.9
   Violaxanthin ⇌ Neoxanthin  (cytosol)
   Genes: 1582__SBML_DOTVSBML_DOT__peg_._2900 or 1582__SBML_DOTVSBML_DOT__peg_._600
2. violaxanthin-neoxanthin isomerase (epoxide-opening), EC 5.3.99.9
   9'-cis-Neoxanthin ⇌ 9-cis-Violaxanthin  (cytosol)
   Genes: 1582__SBML_DOTVSBML_DOT__peg_._2900 or 1582__SBML_DOTVSBML_DOT__peg_._600
Subsystem: Carotenoid biosynthesis

1. (Z)-phenylacetaldehyde-oxime hydro-lyase, EC 4.99.1.7
   (Z)-Phenylacetaldehyde oxime ⇌ H2O + Benzyl cyanide  (cytosol)
   Genes: 1582__SBML_DOTVSBML_DOT__peg_._2130
Subsystem: Cyanoamino acid metabolism

1. geranylgeranyl-diphosphate:isopentenyl-diphosphate transtransferase, EC 2.5.1.81
   Isopentenyldiphosphate + Geranylgeranyl diphosphate → PPi + H+ + pendp  (cytosol)
   Genes: (1582__SBML_DOTVSBML_DOT__peg_._428 or 1582__SBML_DOTVSBML_DOT__peg_._561) or 1582__SBML_DOTVSBML_DOT__peg_._429
Subsystem: ophiobolin F biosynthesis

1. Trichloroethanol:NAD+ oxidoreductase, EC 1.1.1.1
   NADH + H+ + Chloral hydrate ⇌ H2O + NAD + Trichloroethanol  (cytosol)
   Genes: 1582__SBML_DOTVSBML_DOT__peg_._1401 or 1582__SBML_DOTVSBML_DOT__peg_._2765 or 1582__SBML_DOTVSBML_DOT__peg_._511
Subsystem: Metabolism of xenobiotics by cytochrome P450

1. CMP-N-acetylneuraminate:alpha-N-acetylneuraminyl-2,3-beta-D-galactoside alpha-2,8-N-acetylneuraminyltransferase, EC 2.4.99.8
   CMP-N-acetylneuraminate + GM3 ⇌ CMP + H+ + GD3  (cytosol)
   Genes: 1582__SBML_DOTVSBML_DOT__peg_._890
2. D-Galactosyl-N-acetyl-D-galactosaminyl-(N-acetylneuraminyl)-D- galactosyl-D-glucosylceramide galactohydrolase, EC 3.2.1.23
   H2O + GM1 ⇌ Galactose + GM2  (cytosol)
   Genes: 1582__SBML_DOTVSBML_DOT__peg_._1885
Subsystem: Glycosphingolipid biosynthesis - ganglio series

1. 4-Carboxymuconolactone carboxy-lyase, EC 4.1.1.44
   H+ + 4-Carboxymuconolactone → CO2 + 3-oxoadipate-enol-lactone  (cytosol)
   Genes: 1582__SBML_DOTVSBML_DOT__peg_._87 or 1582__SBML_DOTVSBML_DOT__peg_._88
2. 4-hydroxybenzoate,NADPH:oxygen oxidoreductase (1-hydroxylating, decarboxylating), EC 1.14.13.64
   H2O + NADP + CO2 + Quinol → NADPH + O2 + 2 H+ + 4-Hydroxybenzoate  (cytosol)
Subsystem: Benzoate degradation

1. acyl-coenzyme A ligase, EC 6.2.1.3
   ATP + CoA + ocdca → PPi + AMP + H+ + strcoa  (cytosol)
   Genes: 1582__SBML_DOTVSBML_DOT__peg_._2030
2. acyl-coenzyme A ligase, EC 6.2.1.3
   ATP + CoA + Myristic acid → PPi + AMP + H+ + Myristoyl-CoA  (cytosol)
   Genes: 1582__SBML_DOTVSBML_DOT__peg_._2030
Subsystem: long-chain fatty acid activation

1. rxn02604, EC 3.2.1.119
   Mandelonitrile + Vicianose ⇌ H2O + (R)-Vicianin  (cytosol)
   Genes: 1582__SBML_DOTVSBML_DOT__peg_._1843
Subsystem: vicianin bioactivation

1. rxn04658, EC 1.2.1.-
   NADPH + H+ + N2-Acetyl-L-aminoadipyl-delta-phosphate → NADP + Phosphate + N2-Acetyl-L-aminoadipate semialdehyde  (cytosol)
   Genes: 1582__SBML_DOTVSBML_DOT__peg_._2331
Subsystem: L-lysine biosynthesis V

1. 2-Oxoglutarate dehydrogenase complex, EC 1.2.1.M9, 1.2.4.2, 1.8.1.4
   NAD + CoA + 2-Oxoglutarate ⇌ NADH + CO2 + Succinyl-CoA  (cytosol)
   Genes: 1582__SBML_DOTVSBML_DOT__peg_._2231
Subsystem: superpathway of cytosolic glycolysis (plants), pyruvate dehydrogenase and TCA cycle

1. 5-fluorouridine monophosphate:diphosphate phospho-alpha-D-ribosyl-transferase, EC 2.4.2.10
   PRPP + 5-FU ⇌ PPi + 5-Fluorouridine monophosphate  (cytosol)
   Genes: 1582__SBML_DOTVSBML_DOT__peg_._776
2. 5'-deoxy-5-fluorocytidine aminohydrolase, EC 3.5.4.5
   H2O + H+ + 5'-Deoxy-5-fluorocytidine ⇌ NH3 + Doxifluridine  (cytosol)
   Genes: 1582__SBML_DOTVSBML_DOT__peg_._887
Subsystem: Drug metabolism - other enzymes

1. methyloxaloacetate carboxy-lyase (2-oxobutanoate-forming), EC 4.1.1.3
   CO2 + 2-Oxobutyrate ⇌ H+ + Methyloxaloacetate  (cytosol)
   Genes: 1582__SBML_DOTVSBML_DOT__peg_._372
Subsystem: C5-Branched dibasic acid metabolism

1. 4-Hydroxyphenylpyruvate:oxygen oxidoreductase (decarboxylating), EC 1.2.3.13
   O2 + 2 p-hydroxyphenylpyruvate ⇌ 2 CO2 + 2 4-Hydroxyphenylacetate  (cytosol)
   Genes: 1582__SBML_DOTVSBML_DOT__peg_._591 or 1582__SBML_DOTVSBML_DOT__peg_._742
2. 3,4-Dihydroxyphenylethyleneglycol:NAD+ oxidoreductase, EC 1.1.1.1
   NAD + 3,4-Dihydroxyphenylethyleneglycol ⇌ NADH + H+ + 3,4-Dihydroxymandelaldehyde  (cytosol)
   Genes: 1582__SBML_DOTVSBML_DOT__peg_._1401 or 1582__SBML_DOTVSBML_DOT__peg_._2765 or 1582__SBML_DOTVSBML_DOT__peg_._511
Subsystem: Tyrosine metabolism

1. ATP:Sedoheptulose 7-phosphate 1-phosphotransferase, EC 2.7.1.11
   ATP + Sedoheptulose7-phosphate ⇌ ADP + H+ + Sedoheptulose 1,7-bisphosphate  (cytosol)
   Genes: 1582__SBML_DOTVSBML_DOT__peg_._230 or 1582__SBML_DOTVSBML_DOT__peg_._78
Subsystem: sedoheptulose bisphosphate bypass

1. dTDP-4-amino-4,6-dideoxy-D-glucose ammonia-lyase(dTDP-3-oxo-4,6-dideoxy-D-glucose-forming), EC 4.3.1.-
   dTDP-4-amino-4,6-dideoxy-D-glucose ⇌ NH3 + dTDP-3-oxo-4,6-dideoxy-D-glucose  (cytosol)
   Genes: 1582__SBML_DOTVSBML_DOT__peg_._1940
Subsystem: Polyketide sugar unit biosynthesis

1. D-glucose-6-phosphate:NADP+ 1-oxidoreductase, EC 1.1.1.363, 1.1.1.49
   NADP + D-glucose-6-phosphate ⇌ NADPH + H+ + 6-phospho-D-glucono-1-5-lactone  (cytosol)
   Genes: 1582__SBML_DOTVSBML_DOT__peg_._1403
Subsystem: pentose phosphate pathway (oxidative branch) I

1. S-adenosyl-L-methionine:S-adenosyl-L-methionine 3-amino-3-carboxypropyltransferase, EC 2.5.1.43
   3 S-Adenosyl-L-methionine ⇌ 4 H+ + 3 5-Methylthioadenosine + Nicotianamine  (cytosol)
   Genes: 1582__SBML_DOTVSBML_DOT__peg_._2192
Subsystem: 2'-deoxymugineic acid phytosiderophore biosynthesis

1. D-Arabinonate hydro-lyase, EC 4.2.1.5
   D-Arabinonate ⇌ H2O + 2-Dehydro-3-deoxy-D-xylonate  (cytosol)
   Genes: 1582__SBML_DOTVSBML_DOT__peg_._2247
Subsystem: superpathway of pentose and pentitol degradation

1. UDP-N-acetyl-D-glucosamine:undecaprenyl-phosphate N-acetyl-D-glucosamine phosphotransferase, EC 2.7.8.33
   UDP-N-acetylglucosamine + Undecaprenylphosphate → UMP + Undecaprenyl diphospho N-acetyl-glucosamine  (cytosol)
Subsystem: enterobacterial common antigen biosynthesis

1. 1,4-dihydroxy-2-naphthoate octaprenyltransferase, EC 2.5.1.74
   1-4-Dihydroxy-2-naphthoate + Farnesylfarnesylgeraniol → CO2 + PPi + 2-Demethylmenaquinol 8  (cytosol)
2. S-adenosylmethione:2-demthylmenaquinole methyltransferase (menaquinone 8), EC 2.1.1.163
   S-Adenosyl-L-methionine + 2-Demethylmenaquinol 8 → S-Adenosyl-homocysteine + H+ + Menaquinol 8  (cytosol)
Subsystem: superpathway of chorismate metabolism

1. S-adenosyl-L-methionine:N,N-dimethylglycine N-methyltransferase, EC 2.1.1.-, 2.1.1.157, 2.1.1.161
   S-Adenosyl-homocysteine + H+ + BET → S-Adenosyl-L-methionine + Dimethylglycine  (cytosol)
2. S-adenosyl-L-methionine:sarcosine N-methyltransferase, EC 2.1.1.-, 2.1.1.156, 2.1.1.157
   S-Adenosyl-homocysteine + H+ + Dimethylglycine → S-Adenosyl-L-methionine + Sarcosine  (cytosol)
Subsystem: glycine betaine biosynthesis IV (from glycine)

1. UDP-N-acetyl-D-mannosamine:N-acetyl-beta-D-glucosaminyldiphosphoundecaprenol beta-1,4-N-acetylmannosaminyltransferase, EC 2.4.1.187
   UDP-N-acetyl-D-mannosamine + Undecaprenyl diphospho N-acetyl-glucosamine → UDP + N-Acetyl-beta-D-mannosaminyl-1,4-N-acetyl-D- glucosaminyldiphosphoundecaprenol  (cytosol)
Subsystem: poly(ribitol phosphate) wall teichoic acid biosynthesis I (B. subtilis)